Glycine, serine and threonine metabolism in an organism or community that the file does not name
Subsystem of Prevotella_12 (cgj-tang/MAMBO_MCMC_run), a genome-scale metabolic model of an organism or community that the file does not name. It holds 16 reactions and 20 genes.
The model file names no subsystems; reactions are grouped by the subsystem or pathway that their identifiers have in BiGG, VMH, KEGG or MetaCyc, so a group may be only a fragment of its pathway.

1. L-Homoserine:NADP+ oxidoreductase, EC 1.1.1.3
   NADP + L-Homoserine <=> NADPH + H+ + L-Aspartate4-semialdehyde  (cytosol_0)
   Genes: kb|g.2466.peg.2663

2. L-Homoserine:NAD+ oxidoreductase, EC 1.1.1.3
   NAD + L-Homoserine <=> NADH + H+ + L-Aspartate4-semialdehyde  (cytosol_0)
   Genes: kb|g.2466.peg.2663

3. 3-Phospho-D-glycerate:NAD+ 2-oxidoreductase, EC 1.1.1.95
   NAD + 3-Phosphoglycerate <=> NADH + H+ + 3-Phosphonooxypyruvate  (cytosol_0)
   Genes: kb|g.2466.peg.1625

4. 3-Phosphoserine:2-oxoglutarate aminotransferase, EC 2.6.1.52
   2-Oxoglutarate + phosphoserine <=> L-Glutamate + 3-Phosphonooxypyruvate  (cytosol_0)
   Genes: kb|g.2466.peg.1269

5. O-Phospho-L-homoserine phospho-lyase (adding water), EC 4.2.3.1, 4.2.99.2
   H2O + O-Phospho-L-homoserine => Phosphate + H+ + L-Threonine  (cytosol_0)
   Genes: kb|g.2466.peg.2015

6. L-Threonine acetaldehyde-lyase, EC 4.1.2.5
   L-Threonine <=> Glycine + Acetaldehyde  (cytosol_0)
   Genes: kb|g.2466.peg.210

7. glycine:lipoylprotein oxidoreductase (decarboxylating and, EC 1.4.4.2
   Glycine + H+ + Lipoylprotein => CO2 + S-Aminomethyldihydrolipoylprotein  (cytosol_0)
   Genes: (kb|g.2466.peg.1932) or ((kb|g.2466.peg.1788) or (kb|g.2466.peg.1698))

8. S-aminomethyldihydrolipoylprotein:(6S)-tetrahydrofolate, EC 2.1.2.10
   Tetrahydrofolate + S-Aminomethyldihydrolipoylprotein => NH3 + 5-10-Methylenetetrahydrofolate + Dihydrolipolprotein  (cytosol_0)
   Genes: (kb|g.2466.peg.1693) and (kb|g.2466.peg.1833)

9. 5,10-Methylenetetrahydrofolate:glycine hydroxymethyltransferase, EC 2.1.2.1
   H2O + Glycine + 5-10-Methylenetetrahydrofolate <=> L-Serine + Tetrahydrofolate  (cytosol_0)
   Genes: kb|g.2466.peg.1021

10. L-Serine hydro-lyase (adding indoleglycerol-phosphate), EC 4.2.1.20
   L-Serine + Indoleglycerol phosphate => H2O + L-Tryptophan + Glyceraldehyde3-phosphate  (cytosol_0)
   Genes: (kb|g.2466.peg.1799) and (kb|g.2466.peg.1634)

11. L-serine ammonia-lyase, EC 4.2.1.13, 4.3.1.17, 4.3.1.19
   L-Serine => NH3 + Pyruvate  (cytosol_0)
   Genes: kb|g.2466.peg.2580

12. dihydrolipoylprotein:NAD+ oxidoreductase, EC 1.8.1.4
   NAD + Dihydrolipolprotein <=> NADH + H+ + Lipoylprotein  (cytosol_0)
   Genes: (kb|g.2466.peg.1627) or ((kb|g.2466.peg.1693) and (kb|g.2466.peg.1932) and ((kb|g.2466.peg.1788) or (kb|g.2466.peg.1698))) or ((kb|g.2466.peg.1693) and unknown gene)

13. L-threonine ammonia-lyase, EC 4.3.1.19
   L-Threonine => NH3 + 2-Oxobutyrate  (cytosol_0)
   Genes: kb|g.2466.peg.1253

14. ATP:L-aspartate 4-phosphotransferase, EC 2.7.2.4
   ATP + L-Aspartate + H+ <=> ADP + 4-Phospho-L-aspartate  (cytosol_0)
   Genes: (kb|g.2466.peg.701) or (kb|g.2466.peg.2663)

15. L-Aspartate-4-semialdehyde:NADP+ oxidoreductase (phosphorylating), EC 1.2.1.11
   NADPH + 4-Phospho-L-aspartate => NADP + Phosphate + L-Aspartate4-semialdehyde  (cytosol_0)
   Genes: kb|g.2466.peg.1624

16. L-O-Phosphoserine phosphohydrolase, EC 3.1.3.3
   H2O + phosphoserine => Phosphate + L-Serine + H+  (cytosol_0)
   Genes: (kb|g.2466.peg.889) or (kb|g.2466.peg.1077)